The Consensus Genome-Scale Metabolic Model of Yeast (hongzhonglu/digital_cell_course): Biosynthesis of unsaturated fatty acids
Organism: Saccharomyces cerevisiae S288C
15 reactions and 3 genes.

reaction | equation | compartment | EC | gene rule | PMID
r_0844: peroxisomal acyl-CoA thioesterase | decanoyl-CoA + H2O => CoA + decanoate + H+ | peroxisome | 3.1.2.2 | TES1 | 10092594
r_0845: peroxisomal acyl-CoA thioesterase | H2O + lauroyl-CoA => CoA + H+ + laurate | peroxisome | 3.1.2.2 | TES1 | 10092594
r_0847: peroxisomal acyl-CoA thioesterase | H2O + palmitoyl-CoA => CoA + H+ + palmitate | peroxisome | 3.1.2.2 | TES1 | 10092594
r_0848: peroxisomal acyl-CoA thioesterase | H2O + myristoyl-CoA => CoA + H+ + myristate | peroxisome | 3.1.2.2 | TES1 | 10092594
r_0849: peroxisomal acyl-CoA thioesterase | H2O + stearoyl-CoA => CoA + H+ + stearate | peroxisome | 3.1.2.2 | TES1 | 10092594
r_0850: peroxisomal acyl-CoA thioesterase | H2O + octanoyl-CoA => CoA + H+ + octanoate | peroxisome | 3.1.2.2 | TES1 | 10092594
r_2154: elongase I (3-oxotetradecanoyl-CoA) | lauroyl-CoA + malonyl-CoA + H+ => CO2 + CoA + 3-oxotetradecanoyl-CoA | endoplasmic reticulum membrane | 2.3.1.199 | ELO1 | 22345606
r_2155: elongase I (3-oxopalmitoyl-CoA) | malonyl-CoA + H+ + myristoyl-CoA => CO2 + CoA + 3-oxopalmitoyl-CoA | endoplasmic reticulum membrane | 2.3.1.199 | ELO1 | 22345606
r_2182: palmitoyl-CoA desaturase (n-C16:0CoA -> n-C16:1CoA), ER membrane | H+ + palmitoyl-CoA + oxygen + NADH => 2 H2O + palmitoleoyl-CoA(4-) + NAD | endoplasmic reticulum membrane | 1.14.19.1 | OLE1 | 22345606
r_2183: stearoyl-CoA desaturase (n-C18:0CoA -> n-C18:1CoA), ER membrane | H+ + stearoyl-CoA + oxygen + NADH => 2 H2O + NAD + oleoyl-CoA | endoplasmic reticulum membrane | 1.14.19.1 | OLE1 | 22345606
r_2232: peroxisomal acyl-CoA thioesterase (4:0) | H2O + butanoyl-CoA => CoA + 5 H+ + butyrate | peroxisome | 3.1.2.2 | TES1 | 16490786
r_2233: peroxisomal acyl-CoA thioesterase (6:0) | H2O + hexanoyl-CoA => CoA + 5 H+ + hexanoate | peroxisome | 3.1.2.2 | TES1 | 16490786
r_2234: peroxisomal acyl-CoA thioesterase (16:1) | H2O + palmitoleoyl-CoA(4-) => CoA + H+ + palmitoleate | peroxisome | 3.1.2.2 | TES1 | 16490786
r_2235: peroxisomal acyl-CoA thioesterase (18:1) | H2O + oleoyl-CoA => CoA + H+ + oleate | peroxisome | 3.1.2.2 | TES1 | 16490786
r_4583: palmitoyl-CoA hydrolase | H2O + trans-2,cis-9-octadecadienoyl-CoA => CoA + H+ + (9Z,12Z)-octadecadienoate | cytoplasm | 3.1.2.-, 3.1.2.2 | - | -

Genes: TES1, ELO1, OLE1